One subsystem of GCA_013009555.1 (dienerlab/2026_strain_course), a genome-scale metabolic model of an organism or community that the file does not name: 37 reactions and 1 gene.

reaction | equation | compartment | EC | gene rule | PMID
ATP:D-glucose 6-phosphotransferase | D-Glucose + ATP => H+ + ADP + D-glucose-6-phosphate | cytosol | 2.7.1.1, 2.7.1.2 | CP046176_1_3440 | -
ITP:D-glucose 6-phosphotransferase | D-Glucose + ITP => H+ + D-glucose-6-phosphate + IDP | cytosol | 2.7.1.1, 2.7.1.2 | CP046176_1_3440 | -
ATP:D-fructose 6-phosphotransferase | ATP + D-Fructose => H+ + ADP + D-fructose-6-phosphate | cytosol | 2.7.1.1, 2.7.1.2 | CP046176_1_3440 | -
ITP:D-fructose 6-phosphotransferase | D-Fructose + ITP => H+ + IDP + D-fructose-6-phosphate | cytosol | 2.7.1.1, 2.7.1.2 | CP046176_1_3440 | -
dATP:D-glucose 6-phosphotransferase | D-Glucose + dATP => H+ + D-glucose-6-phosphate + dADP | cytosol | 2.7.1.1, 2.7.1.2 | CP046176_1_3440 | -
dATP:D-fructose 6-phosphotransferase | D-Fructose + dATP => H+ + D-fructose-6-phosphate + dADP | cytosol | 2.7.1.1, 2.7.1.2 | CP046176_1_3440 | -
ATP:D-mannose 6-phosphotransferase | ATP + D-Mannose => H+ + ADP + D-mannose-6-phosphate | cytosol | 2.7.1.1, 2.7.1.2 | CP046176_1_3440 | -
ITP:D-mannose 6-phosphotransferase | ITP + D-Mannose => H+ + IDP + D-mannose-6-phosphate | cytosol | 2.7.1.1, 2.7.1.2 | CP046176_1_3440 | -
dATP:D-mannose 6-phosphotransferase | dATP + D-Mannose => H+ + D-mannose-6-phosphate + dADP | cytosol | 2.7.1.1, 2.7.1.2 | CP046176_1_3440 | -
ATP:beta-D-glucose 6-phosphotransferase | beta-D-Glucose + ATP => H+ + ADP + beta-D-Glucose 6-phosphate | cytosol | 2.7.1.1, 2.7.1.2 | CP046176_1_3440 | -
ATP:D-glucosamine 6-phosphotransferase | ATP + GLUM => H+ + ADP + D-Glucosamine phosphate | cytosol | 2.7.1.1, 2.7.1.2 | CP046176_1_3440 | -
ITP:D-glucosamine 6-phosphotransferase | ITP + GLUM => H+ + IDP + D-Glucosamine phosphate | cytosol | 2.7.1.1, 2.7.1.2 | CP046176_1_3440 | -
dATP:D-glucosamine 6-phosphotransferase | dATP + GLUM => H+ + D-Glucosamine phosphate + dADP | cytosol | 2.7.1.1, 2.7.1.2 | CP046176_1_3440 | -
ATP:D-hexose 6-phosphotransferase | ATP + D-Hexose => ADP + D-Hexose 6-phosphate | cytosol | 2.7.1.1, 2.7.1.2 | CP046176_1_3440 | -
ITP:D-hexose 6-phosphotransferase | ITP + D-Hexose => IDP + D-Hexose 6-phosphate | cytosol | 2.7.1.1, 2.7.1.2 | CP046176_1_3440 | -
dATP:D-hexose 6-phosphotransferase | dATP + D-Hexose => dADP + D-Hexose 6-phosphate | cytosol | 2.7.1.1, 2.7.1.2 | CP046176_1_3440 | -
ATP:D-hexose 6-phosphotransferase | ATP + Sorbitol => H+ + ADP + Sorbitol 6-phosphate | cytosol | 2.7.1.1, 2.7.1.2 | CP046176_1_3440 | -
ITP:D-hexose 6-phosphotransferase | ITP + Sorbitol => H+ + IDP + Sorbitol 6-phosphate | cytosol | 2.7.1.1, 2.7.1.2 | CP046176_1_3440 | -
dATP:D-hexose 6-phosphotransferase | dATP + Sorbitol => H+ + dADP + Sorbitol 6-phosphate | cytosol | 2.7.1.1, 2.7.1.2 | CP046176_1_3440 | -
ITP:D-glucose 6-phosphotransferase | ITP + ALPHA-D-GLUCOSE => H+ + IDP + 6-O-phosphonato-alpha-D-glucopyranose | cytosol | 2.7.1.1, 2.7.1.2 | CP046176_1_3440 | -
ITP:D-glucose 6-phosphotransferase | beta-D-Glucose + ITP => H+ + IDP + beta-D-Glucose 6-phosphate | cytosol | 2.7.1.1, 2.7.1.2 | CP046176_1_3440 | -
ATP:D-fructose 6-phosphotransferase | ATP + D-Fructose => H+ + ADP + 6-O-phosphonato-beta-D-fructofuranose | cytosol | 2.7.1.1, 2.7.1.2 | CP046176_1_3440 | -
ITP:D-fructose 6-phosphotransferase | D-Fructose + ITP => H+ + IDP + 6-O-phosphonato-beta-D-fructofuranose | cytosol | 2.7.1.1, 2.7.1.2 | CP046176_1_3440 | -
dATP:D-glucose 6-phosphotransferase | dATP + ALPHA-D-GLUCOSE => H+ + dADP + 6-O-phosphonato-alpha-D-glucopyranose | cytosol | 2.7.1.1, 2.7.1.2 | CP046176_1_3440 | -
dATP:D-glucose 6-phosphotransferase | beta-D-Glucose + dATP => H+ + dADP + beta-D-Glucose 6-phosphate | cytosol | 2.7.1.1, 2.7.1.2 | CP046176_1_3440 | -
dATP:D-fructose 6-phosphotransferase | D-Fructose + dATP => H+ + dADP + 6-O-phosphonato-beta-D-fructofuranose | cytosol | 2.7.1.1, 2.7.1.2 | CP046176_1_3440 | -
ATP:D-mannose 6-phosphotransferase | ATP + ALPHA-D-MANNOSE => H+ + ADP + D-mannose-6-phosphate | cytosol | 2.7.1.1, 2.7.1.2 | CP046176_1_3440 | -
ATP:D-mannose 6-phosphotransferase | ATP + beta-D-Mannose => H+ + ADP + D-mannose-6-phosphate | cytosol | 2.7.1.1, 2.7.1.2 | CP046176_1_3440 | -
ITP:D-mannose 6-phosphotransferase | ITP + ALPHA-D-MANNOSE => H+ + IDP + D-mannose-6-phosphate | cytosol | 2.7.1.1, 2.7.1.2 | CP046176_1_3440 | -
ITP:D-mannose 6-phosphotransferase | ITP + beta-D-Mannose => H+ + IDP + D-mannose-6-phosphate | cytosol | 2.7.1.1, 2.7.1.2 | CP046176_1_3440 | -
dATP:D-mannose 6-phosphotransferase | dATP + ALPHA-D-MANNOSE => H+ + D-mannose-6-phosphate + dADP | cytosol | 2.7.1.1, 2.7.1.2 | CP046176_1_3440 | -
dATP:D-mannose 6-phosphotransferase | dATP + beta-D-Mannose => H+ + D-mannose-6-phosphate + dADP | cytosol | 2.7.1.1, 2.7.1.2 | CP046176_1_3440 | -
ATP:alpha-D-glucose 6-phosphotransferase | ATP + ALPHA-D-GLUCOSE => H+ + ADP + 6-O-phosphonato-alpha-D-glucopyranose | cytosol | 2.7.1.1, 2.7.1.2 | CP046176_1_3440 | -
ATP:D-glucosamine 6-phosphotransferase | ATP + beta-D-Glucosamine => H+ + ADP + D-Glucosamine phosphate | cytosol | 2.7.1.1, 2.7.1.2 | CP046176_1_3440 | -
ITP:D-glucosamine 6-phosphotransferase | ITP + beta-D-Glucosamine => H+ + IDP + D-Glucosamine phosphate | cytosol | 2.7.1.1, 2.7.1.2 | CP046176_1_3440 | -
dATP:D-glucosamine 6-phosphotransferase | dATP + beta-D-Glucosamine => H+ + D-Glucosamine phosphate + dADP | cytosol | 2.7.1.1, 2.7.1.2 | CP046176_1_3440 | -
ATP:D-fructose 6-phosphotransferase | ATP + FRUCTOSE => H+ + ADP + 6-O-phosphonato-beta-D-fructofuranose | cytosol | 2.7.1.1, 2.7.1.2 | CP046176_1_3440 | -

Subsystem: trehalose degradation IV